Pathway: Biosynthesis of cofactors - Lactococcus lactis subsp. lactis CV56
KEGG pathway llt01240
Organism: Lactococcus lactis subsp. lactis CV56 (Prokaryotes > Bacteria > Bacilli > Lactococcus)
The steps and any description are KEGG's general ones. This genome's genes are matched to them by orthology.
Class: Pathway map

Riboflavin biosynthesis, plants and bacteria, GTP => riboflavin/FMN/FAD (module M00125, complete in this genome)
1) GTP => 2,5-Diamino-6-(5-phospho-D-ribosylamino)pyrimidin-4(3H)-one. GTP + 4 H2O <=> Formate + 2,5-Diamino-6-(5-phospho-D-ribosylamino)pyrimidin-4(3H)-one + 2 Orthophosphate (R00425, EC 3.5.4.25). Catalysed by 3,4-dihydroxy 2-butanone 4-phosphate synthase / GTP cyclohydrolase II: ribA (CVCAS_0961).
2) 2,5-Diamino-6-(5-phospho-D-ribosylamino)pyrimidin-4(3H)-one => 5-Amino-6-(5'-phosphoribosylamino)uracil. 2,5-Diamino-6-(5-phospho-D-ribosylamino)pyrimidin-4(3H)-one + H2O <=> 5-Amino-6-(5'-phosphoribosylamino)uracil + Ammonia (R03459, EC 3.5.4.26). Catalysed by diaminohydroxyphosphoribosylaminopyrimidine deaminase / 5-amino-6-(5-phosphoribosylamino)uracil reductase: ribG (CVCAS_0959).
3) 5-Amino-6-(5'-phosphoribosylamino)uracil => 5-Amino-6-(5'-phospho-D-ribitylamino)uracil. 5-Amino-6-(5'-phospho-D-ribitylamino)uracil + NADP+ <=> 5-Amino-6-(5'-phosphoribosylamino)uracil + NADPH + H+ (R03458, EC 1.1.1.193). Catalysed by diaminohydroxyphosphoribosylaminopyrimidine deaminase / 5-amino-6-(5-phosphoribosylamino)uracil reductase: ribG.
4) 5-Amino-6-(5'-phospho-D-ribitylamino)uracil => 5-Amino-6-(1-D-ribitylamino)uracil. 5-Amino-6-(5'-phospho-D-ribitylamino)uracil + H2O <=> 5-Amino-6-(1-D-ribitylamino)uracil + Orthophosphate (R07280, EC 3.1.3.104). Catalysed by 5-amino-6-(5-phospho-D-ribitylamino)uracil phosphatase: yrjA (CVCAS_1642).
5) New starting compound: D-Ribulose 5-phosphate => L-3,4-Dihydroxybutan-2-one 4-phosphate. D-Ribulose 5-phosphate <=> L-3,4-Dihydroxybutan-2-one 4-phosphate + Formate (R07281, EC 4.1.99.12). Catalysed by 3,4-dihydroxy 2-butanone 4-phosphate synthase / GTP cyclohydrolase II: ribA.
6) 5-Amino-6-(1-D-ribitylamino)uracil + L-3,4-Dihydroxybutan-2-one 4-phosphate => 6,7-Dimethyl-8-(D-ribityl)lumazine. 5-Amino-6-(1-D-ribitylamino)uracil + L-3,4-Dihydroxybutan-2-one 4-phosphate <=> 6,7-Dimethyl-8-(D-ribityl)lumazine + 2 H2O + Orthophosphate (R04457, EC 2.5.1.78). Catalysed by 6,7-dimethyl-8-ribityllumazine synthase: ribH (CVCAS_0962).
7) 6,7-Dimethyl-8-(D-ribityl)lumazine => Riboflavin. 2 6,7-Dimethyl-8-(D-ribityl)lumazine <=> Riboflavin + 5-Amino-6-(1-D-ribitylamino)uracil (R00066, EC 2.5.1.9). Catalysed by riboflavin synthase: ribB (CVCAS_0960).
8) Riboflavin => FMN. ATP + Riboflavin <=> ADP + FMN (R00549, EC 2.7.1.26). Catalysed by riboflavin kinase / FMN adenylyltransferase: ribC (CVCAS_1099).
9) FMN => FAD. ATP + FMN <=> Diphosphate + FAD (R00161, EC 2.7.7.2). Catalysed by riboflavin kinase / FMN adenylyltransferase: ribC.

Menaquinone biosynthesis, chorismate (+ polyprenyl-PP) => menaquinol (module M00116, complete in this genome)
1) Chorismate <=> Isochorismate (R01717, EC 5.4.4.2). Catalysed by menaquinone-specific isochorismate synthase: menF (CVCAS_0694).
2) Isochorismate => 2-Succinyl-5-enolpyruvyl-6-hydroxy-3-cyclohexene-1-carboxylate. Isochorismate + 2-Oxoglutarate <=> 2-Succinyl-5-enolpyruvyl-6-hydroxy-3-cyclohexene-1-carboxylate + CO2 (R08165, EC 2.2.1.9). Catalysed by 2-succinyl-5-enolpyruvyl-6-hydroxy-3-cyclohexene-1-carboxylate synthase: menD (CVCAS_0693).
3) 2-Succinyl-5-enolpyruvyl-6-hydroxy-3-cyclohexene-1-carboxylate => (1R,6R)-6-Hydroxy-2-succinylcyclohexa-2,4-diene-1-carboxylate. 2-Succinyl-5-enolpyruvyl-6-hydroxy-3-cyclohexene-1-carboxylate <=> (1R,6R)-6-Hydroxy-2-succinylcyclohexa-2,4-diene-1-carboxylate + Pyruvate (R08166, EC 4.2.99.20). Catalysed by 2-succinyl-6-hydroxy-2,4-cyclohexadiene-1-carboxylate synthase: menX (CVCAS_0692).
4) (1R,6R)-6-Hydroxy-2-succinylcyclohexa-2,4-diene-1-carboxylate => 2-Succinylbenzoate. 2-Succinylbenzoate + H2O <=> (1R,6R)-6-Hydroxy-2-succinylcyclohexa-2,4-diene-1-carboxylate (R04031, EC 4.2.1.113). Catalysed by o-succinylbenzoate synthase: menC (CVCAS_0688).
5) 2-Succinylbenzoate => 2-Succinylbenzoyl-CoA. ATP + 2-Succinylbenzoate + CoA <=> AMP + Diphosphate + 2-Succinylbenzoyl-CoA (R04030, EC 6.2.1.26). Catalysed by o-succinylbenzoate---CoA ligase: menE (CVCAS_0689).
6) 2-Succinylbenzoyl-CoA => 1,4-Dihydroxy-2-naphthoyl-CoA. 2-Succinylbenzoyl-CoA <=> 1,4-Dihydroxy-2-naphthoyl-CoA + H2O (R07263, EC 4.1.3.36). Catalysed by naphthoate synthase: menB (CVCAS_0690).
7) 1,4-Dihydroxy-2-naphthoyl-CoA => 1,4-Dihydroxy-2-naphthoate. 1,4-Dihydroxy-2-naphthoyl-CoA + H2O <=> 1,4-Dihydroxy-2-naphthoate + CoA (R07262, EC 3.1.2.28). Catalysed by 1,4-dihydroxy-2-naphthoyl-CoA hydrolase: yhdA (CVCAS_0687).
8) 1,4-Dihydroxy-2-naphthoate + all-trans-Polyprenyl diphosphate => Demethylmenaquinol. all-trans-Polyprenyl diphosphate + 1,4-Dihydroxy-2-naphthoate <=> Demethylmenaquinol + Diphosphate + CO2 (R10757, EC 2.5.1.74). Catalysed by 1,4-dihydroxy-2-naphthoate polyprenyltransferase: ybiG (CVCAS_0163).
9) Demethylmenaquinol => Menaquinol. Demethylmenaquinol + S-Adenosyl-L-methionine <=> Menaquinol + S-Adenosyl-L-homocysteine (R09736, EC 2.1.1.163). Catalysed by demethylmenaquinone methyltransferase / 2-methoxy-6-polyprenyl-1,4-benzoquinol methylase: ubiE (CVCAS_1578).

Tetrahydrofolate biosynthesis, GTP => THF (module M00126, complete in this genome)
1) GTP => Formamidopyrimidine nucleoside triphosphate. GTP + H2O <=> Formamidopyrimidine nucleoside triphosphate (R00428, EC 3.5.4.16). Catalysed by GTP cyclohydrolase IA: folE (CVCAS_1126).
2) Formamidopyrimidine nucleoside triphosphate => 2,5-Diaminopyrimidine nucleoside triphosphate. Formamidopyrimidine nucleoside triphosphate + H2O <=> 2,5-Diaminopyrimidine nucleoside triphosphate + Formate (R05046, EC 3.5.4.16). Catalysed by GTP cyclohydrolase IA: folE.
3) 2,5-Diaminopyrimidine nucleoside triphosphate <=> 2,5-Diamino-6-(5'-triphosphoryl-3',4'-trihydroxy-2'-oxopentyl)-amino-4-oxopyrimidine (R05048, EC 3.5.4.16). Catalysed by GTP cyclohydrolase IA: folE.
4) 2,5-Diamino-6-(5'-triphosphoryl-3',4'-trihydroxy-2'-oxopentyl)-amino-4-oxopyrimidine => 7,8-Dihydroneopterin 3'-triphosphate. 7,8-Dihydroneopterin 3'-triphosphate + H2O <=> 2,5-Diamino-6-(5'-triphosphoryl-3',4'-trihydroxy-2'-oxopentyl)-amino-4-oxopyrimidine (R04639, EC 3.5.4.16). Catalysed by GTP cyclohydrolase IA: folE.
5) 7,8-Dihydroneopterin 3'-triphosphate => Dihydroneopterin phosphate. 7,8-Dihydroneopterin 3'-triphosphate + H2O <=> Dihydroneopterin phosphate + Diphosphate (R04638, EC 3.6.1.67). Catalysed by dihydroneopterin triphosphate pyrophosphohydrolase: folQ (CVCAS_1128).
6) Dihydroneopterin phosphate => 7,8-Dihydroneopterin. Reaction R04621. No gene is listed for this step.
7) 7,8-Dihydroneopterin => 6-(Hydroxymethyl)-7,8-dihydropterin. 7,8-Dihydroneopterin <=> Glycolaldehyde + 6-(Hydroxymethyl)-7,8-dihydropterin (R03504, EC 4.1.2.25). Catalysed by 7,8-dihydroneopterin aldolase/epimerase/oxygenase: folB (CVCAS_1125).
8) 6-(Hydroxymethyl)-7,8-dihydropterin => 6-Hydroxymethyl-7,8-dihydropterin diphosphate. ATP + 6-(Hydroxymethyl)-7,8-dihydropterin <=> AMP + 6-Hydroxymethyl-7,8-dihydropterin diphosphate (R03503, EC 2.7.6.3). Catalysed by 2-amino-4-hydroxy-6-hydroxymethyldihydropteridine diphosphokinase: folE.
9) From the product of step 7: 6-(Hydroxymethyl)-7,8-dihydropterin => Dihydropteroate. 6-(Hydroxymethyl)-7,8-dihydropterin + 4-Aminobenzoate <=> Dihydropteroate + H2O (R03066, EC 2.5.1.15). Catalysed by dihydropteroate synthase: folP (CVCAS_1127).
10) From the product of step 8: 6-Hydroxymethyl-7,8-dihydropterin diphosphate => Dihydropteroate. 6-Hydroxymethyl-7,8-dihydropterin diphosphate + 4-Aminobenzoate <=> Diphosphate + Dihydropteroate (R03067, EC 2.5.1.15). Catalysed by dihydropteroate synthase: folP.
11) Dihydropteroate => Dihydrofolate. ATP + Dihydropteroate + L-Glutamate <=> ADP + Orthophosphate + Dihydrofolate (R02237, EC 6.3.2.12, 6.3.2.17). Catalysed by dihydrofolate synthase / folylpolyglutamate synthase: folC (CVCAS_1129).
12) Dihydrofolate <=> Tetrahydrofolate. Tetrahydrofolate + NAD+ <=> Dihydrofolate + NADH + H+ (R00936, EC 1.5.1.3). Catalysed by dihydrofolate reductase: dfrA (CVCAS_1121). Alternatively: Tetrahydrofolate + NADP+ <=> Dihydrofolate + NADPH + H+ (R00939, EC 1.5.1.3). Catalysed by dihydrofolate reductase: dfrA.

Coenzyme A biosynthesis, pantothenate => CoA (module M00120, complete in this genome)
1) Pantothenate => D-4'-Phosphopantothenate. ATP + Pantothenate <=> ADP + D-4'-Phosphopantothenate (R03018, EC 2.7.1.33). Catalysed by type I pantothenate kinase: coaA (CVCAS_1353).
2) D-4'-Phosphopantothenate => (R)-4'-Phosphopantothenoyl-L-cysteine. CTP + D-4'-Phosphopantothenate + L-Cysteine <=> CMP + Diphosphate + (R)-4'-Phosphopantothenoyl-L-cysteine (R04231, EC 6.3.2.5). Catalysed by phosphopantothenate---cysteine ligase (CTP): dfpB (CVCAS_0483).
3) (R)-4'-Phosphopantothenoyl-L-cysteine => Pantetheine 4'-phosphate. (R)-4'-Phosphopantothenoyl-L-cysteine <=> Pantetheine 4'-phosphate + CO2 (R03269, EC 4.1.1.36). Catalysed by phosphopantothenoylcysteine decarboxylase: dfpA (CVCAS_0482).
4) Pantetheine 4'-phosphate => Dephospho-CoA. ATP + Pantetheine 4'-phosphate <=> Diphosphate + Dephospho-CoA (R03035, EC 2.7.7.3). Catalysed by pantetheine-phosphate adenylyltransferase: coaD (CVCAS_2191).
5) Dephospho-CoA => CoA. ATP + Dephospho-CoA <=> ADP + CoA (R00130, EC 2.7.1.24). Catalysed by dephospho-CoA kinase: coaE (CVCAS_0562).

C1-unit interconversion, prokaryotes (module M00140, complete in this genome)
1) Tetrahydrofolate => 5,10-Methylenetetrahydrofolate. 5,10-Methylenetetrahydrofolate + Glycine + H2O <=> Tetrahydrofolate + L-Serine (R00945, EC 2.1.2.1). Catalysed by glycine hydroxymethyltransferase: glyA (CVCAS_0511).
2) 5,10-Methylenetetrahydrofolate <=> 5,10-Methenyltetrahydrofolate. 5,10-Methylenetetrahydrofolate + NADP+ <=> 5,10-Methenyltetrahydrofolate + NADPH (R01220, EC 1.5.1.5). Catalysed by methylenetetrahydrofolate dehydrogenase (NADP+) / methenyltetrahydrofolate cyclohydrolase: folD (CVCAS_0814).
3) 5,10-Methenyltetrahydrofolate <=> 10-Formyltetrahydrofolate. 5,10-Methenyltetrahydrofolate + H2O <=> 10-Formyltetrahydrofolate + H+ (R01655, EC 3.5.4.9). Catalysed by methylenetetrahydrofolate dehydrogenase (NADP+) / methenyltetrahydrofolate cyclohydrolase: folD.
4) 10-Formyltetrahydrofolate => Tetrahydrofolate. Tetrahydrofolate + Formate + ATP <=> ADP + Orthophosphate + 10-Formyltetrahydrofolate (R00943, EC 6.3.4.3). Catalysed by formate--tetrahydrofolate ligase: fhs (CVCAS_0899).

Pimeloyl-ACP biosynthesis, BioC-BioH pathway, malonyl-ACP => pimeloyl-ACP (module M00572, partly present)
1) Malonyl-[acyl-carrier protein] => Malonyl-[acp] methyl ester. Reaction R09543. No gene is listed for this step.
2) Malonyl-[acp] methyl ester => 3-Ketoglutaryl-[acp] methyl ester. Malonyl-[acp] methyl ester + Malonyl-[acyl-carrier protein] <=> 3-Ketoglutaryl-[acp] methyl ester + CO2 + Acyl-carrier protein (R10115, EC 2.3.1.179). Catalysed by 3-oxoacyl-[acyl-carrier-protein] synthase II: fabF (CVCAS_0738).
3) 3-Ketoglutaryl-[acp] methyl ester => 3-Hydroxyglutaryl-[acp] methyl ester. 3-Ketoglutaryl-[acp] methyl ester + NADPH + H+ <=> 3-Hydroxyglutaryl-[acp] methyl ester + NADP+ (R10116, EC 1.1.1.100). Catalysed by 3-oxoacyl-[acyl-carrier protein] reductase: fabG1 (CVCAS_0737), yiaB (CVCAS_0759), fabG2 (CVCAS_1718).
4) 3-Hydroxyglutaryl-[acp] methyl ester => Enoylglutaryl-[acp] methyl ester. 3-Hydroxyglutaryl-[acp] methyl ester <=> Enoylglutaryl-[acp] methyl ester + H2O (R10117, EC 4.2.1.59). Catalysed by 3-hydroxyacyl-[acyl-carrier-protein] dehydratase: fabZ2 (CVCAS_0740).
5) Enoylglutaryl-[acp] methyl ester => Glutaryl-[acp] methyl ester. Enoylglutaryl-[acp] methyl ester + NADPH + H+ <=> Glutaryl-[acp] methyl ester + NADP+ (R10118, EC 1.3.1.10). Catalysed by enoyl-[acyl-carrier protein] reductase I: fabI (CVCAS_0475).
6) Glutaryl-[acp] methyl ester => 3-Ketopimeloyl-[acp] methyl ester. Glutaryl-[acp] methyl ester + Malonyl-[acyl-carrier protein] <=> 3-Ketopimeloyl-[acp] methyl ester + CO2 + Acyl-carrier protein (R10119, EC 2.3.1.179). Catalysed by 3-oxoacyl-[acyl-carrier-protein] synthase II: fabF.
7) 3-Ketopimeloyl-[acp] methyl ester => 3-Hydroxypimeloyl-[acp] methyl ester. 3-Ketopimeloyl-[acp] methyl ester + NADPH + H+ <=> 3-Hydroxypimeloyl-[acp] methyl ester + NADP+ (R10120, EC 1.1.1.100). Catalysed by 3-oxoacyl-[acyl-carrier protein] reductase: fabG1, yiaB, fabG2.
8) 3-Hydroxypimeloyl-[acp] methyl ester => Enoylpimeloyl-[acp] methyl ester. 3-Hydroxypimeloyl-[acp] methyl ester <=> Enoylpimeloyl-[acp] methyl ester + H2O (R10121, EC 4.2.1.59). Catalysed by 3-hydroxyacyl-[acyl-carrier-protein] dehydratase: fabZ2.
9) Enoylpimeloyl-[acp] methyl ester => Pimeloyl-[acyl-carrier protein] methyl ester. Enoylpimeloyl-[acp] methyl ester + NADPH + H+ <=> Pimeloyl-[acyl-carrier protein] methyl ester + NADP+ (R10122, EC 1.3.1.10). Catalysed by enoyl-[acyl-carrier protein] reductase I: fabI.
10) Pimeloyl-[acyl-carrier protein] methyl ester => Pimeloyl-[acyl-carrier protein]. Reaction R09725. No gene is listed for this step.

De novo pyrimidine biosynthesis, glutamine (+ PRPP) => UMP (module M00051, partly present)
1) L-Glutamine => Carbamoyl phosphate. 2 ATP + L-Glutamine + HCO3- + H2O <=> 2 ADP + Orthophosphate + L-Glutamate + Carbamoyl phosphate (R00575, EC 6.3.5.5). Catalysed by carbamoyl-phosphate synthase large subunit: carB (CVCAS_1326); carbamoyl-phosphate synthase small subunit: carA (CVCAS_1509).
2) Carbamoyl phosphate => N-Carbamoyl-L-aspartate. Carbamoyl phosphate + L-Aspartate <=> Orthophosphate + N-Carbamoyl-L-aspartate (R01397, EC 2.1.3.2). Catalysed by aspartate carbamoyltransferase catalytic subunit: pyrB (CVCAS_1510).
3) N-Carbamoyl-L-aspartate => (S)-Dihydroorotate. (S)-Dihydroorotate + H2O <=> N-Carbamoyl-L-aspartate (R01993, EC 3.5.2.3). Catalysed by dihydroorotase: pyrC (CVCAS_1041).
4) (S)-Dihydroorotate => Orotate. (S)-Dihydroorotate + Fumarate <=> Orotate + Succinate (R01867, EC 1.3.98.1). Catalysed by dihydroorotate dehydrogenase (fumarate): pydA (CVCAS_1457). Alternatively: (S)-Dihydroorotate + NAD+ <=> Orotate + H+ + NADH (R01869, EC 1.3.1.14). Catalysed by dihydroorotate dehydrogenase electron transfer subunit: pyrZ (CVCAS_1314); dihydroorotate dehydrogenase (NAD+) catalytic subunit: pyrD (CVCAS_1313).
5) Orotate + 5-Phospho-alpha-D-ribose 1-diphosphate => Orotidine 5'-phosphate. Orotidine 5'-phosphate + Diphosphate <=> Orotate + 5-Phospho-alpha-D-ribose 1-diphosphate (R01870, EC 2.4.2.10). Catalysed by orotate phosphoribosyltransferase: pyrE (CVCAS_1039).
6) Orotidine 5'-phosphate => UMP. Orotidine 5'-phosphate <=> UMP + CO2 (R00965, EC 4.1.1.23). Catalysed by orotidine-5'-phosphate decarboxylase: pyrF (CVCAS_1312).

Adenine ribonucleotide biosynthesis, IMP => ADP,ATP (module M00049, partly present)
1) IMP => N6-(1,2-Dicarboxyethyl)-AMP. GTP + IMP + L-Aspartate <=> GDP + Orthophosphate + N6-(1,2-Dicarboxyethyl)-AMP (R01135, EC 6.3.4.4). Catalysed by adenylosuccinate synthase: purA (CVCAS_1935).
2) N6-(1,2-Dicarboxyethyl)-AMP => AMP. N6-(1,2-Dicarboxyethyl)-AMP <=> Fumarate + AMP (R01083, EC 4.3.2.2). Catalysed by adenylosuccinate lyase: purB (CVCAS_1550).
3) AMP => ADP. ATP + AMP <=> 2 ADP (R00127, EC 2.7.4.3). Catalysed by adenylate kinase: adk (CVCAS_2061).
4) ADP => ATP. Reaction R00331. No gene is listed for this step.

Pyrimidine ribonucleotide biosynthesis, UMP => UDP/UTP,CDP/CTP (module M00052, partly present)
1) UMP <=> UDP. ATP + UMP <=> ADP + UDP (R00158, EC 2.7.4.22). Catalysed by uridylate kinase: pyrH (CVCAS_1998).
2) UDP <=> UTP. Reaction R00156. No gene is listed for this step.
3) UTP => CTP. ATP + UTP + Ammonia <=> ADP + Orthophosphate + CTP (R00571, EC 6.3.4.2). Catalysed by CTP synthase: pyrG (CVCAS_0425). Alternatively: ATP + UTP + L-Glutamine + H2O <=> ADP + Orthophosphate + CTP + L-Glutamate (R00573, EC 6.3.4.2). Catalysed by CTP synthase: pyrG.
4) CTP <=> CDP. Reaction R00570. No gene is listed for this step.

Further reactions
* L-Glutamate => L-Glutamyl-tRNA(Glu). tRNA(Glu) + L-Glutamate + ATP <=> L-Glutamyl-tRNA(Glu) + Diphosphate + AMP (R05578, EC 6.1.1.24). Catalysed by nondiscriminating glutamyl-tRNA synthetase: gltX (CVCAS_2040).
* Protoporphyrin => Heme. Protoporphyrin + Fe2+ <=> Heme + 2 H+ (R00310, EC 4.98.1.1). Catalysed by protoporphyrin/coproporphyrin ferrochelatase: hemH (CVCAS_1475).
* Adenylyl-[sulfur-carrier protein] => Thiocarboxy-[sulfur-carrier protein]. [Enzyme]-S-sulfanylcysteine + Adenylyl-[sulfur-carrier protein] + Reduced acceptor <=> AMP + Thiocarboxy-[sulfur-carrier protein] + [Enzyme]-cysteine + Acceptor (R07461, EC 2.8.1.4). Catalysed by tRNA uracil 4-sulfurtransferase: thiI (CVCAS_0362).
* 4-Amino-2-methyl-5-(phosphooxymethyl)pyrimidine => 4-Amino-5-hydroxymethyl-2-methylpyrimidine diphosphate. ATP + 4-Amino-2-methyl-5-(phosphooxymethyl)pyrimidine <=> ADP + 4-Amino-5-hydroxymethyl-2-methylpyrimidine diphosphate (R04509, EC 2.7.4.7). Catalysed by hydroxymethylpyrimidine/phosphomethylpyrimidine kinase: thiD1 (CVCAS_1230).
* 4-Amino-5-hydroxymethyl-2-methylpyrimidine diphosphate + 2-(2-Carboxy-4-methylthiazol-5-yl)ethyl phosphate => Thiamin monophosphate. 4-Amino-5-hydroxymethyl-2-methylpyrimidine diphosphate + 2-(2-Carboxy-4-methylthiazol-5-yl)ethyl phosphate <=> Thiamin monophosphate + Diphosphate + CO2 (R10712, EC 2.5.1.3). Catalysed by thiamine-phosphate pyrophosphorylase: thiE (CVCAS_1229).
* 2-Methoxy-6-all-trans-polyprenyl-1,4-benzoquinol => 5-Methoxy-2-methyl-3-(all-trans-polyprenyl)benzene-1,4-diol. S-Adenosyl-L-methionine + 2-Methoxy-6-all-trans-polyprenyl-1,4-benzoquinol <=> S-Adenosyl-L-homocysteine + 5-Methoxy-2-methyl-3-(all-trans-polyprenyl)benzene-1,4-diol (R09737, EC 2.1.1.201). Catalysed by demethylmenaquinone methyltransferase / 2-methoxy-6-polyprenyl-1,4-benzoquinol methylase: ubiE.
* N1-(5-Phospho-alpha-D-ribosyl)-5,6-dimethylbenzimidazole => alpha-Ribazole. N1-(5-Phospho-alpha-D-ribosyl)-5,6-dimethylbenzimidazole + H2O <=> alpha-Ribazole + Orthophosphate (R04594, EC 3.1.3.73). Catalysed by alpha-ribazole phosphatase: cobC (CVCAS_1755).
* Coproporphyrin III => Fe-coproporphyrin III. Fe-coproporphyrin III + 2 H+ <=> Coproporphyrin III + Fe2+ (R11329, EC 4.99.1.9). Catalysed by protoporphyrin/coproporphyrin ferrochelatase: hemH.
* Nicotinate D-ribonucleotide => Deamino-NAD+. ATP + Nicotinate D-ribonucleotide <=> Diphosphate + Deamino-NAD+ (R03005, EC 2.7.7.18). Catalysed by nicotinate-nucleotide adenylyltransferase: nadD1 (CVCAS_0207), nadD2 (CVCAS_1072).
* Deamino-NAD+ => NAD+. ATP + Deamino-NAD+ + Ammonia <=> AMP + Diphosphate + NAD+ (R00189, EC 6.3.1.5). Catalysed by NAD+ synthase: nadE (CVCAS_1075).
* D-Fructose 6-phosphate => D-Mannose 6-phosphate. D-Mannose 6-phosphate <=> D-Fructose 6-phosphate (R00772, EC 5.3.1.8). Catalysed by mannose-6-phosphate isomerase: manA (CVCAS_0732).
* D-Glucose 1-phosphate => UDP-glucose. UTP + D-Glucose 1-phosphate <=> Diphosphate + UDP-glucose (R00289, EC 2.7.7.9). Catalysed by UTP--glucose-1-phosphate uridylyltransferase: hasC (CVCAS_1306).
* 2-Oxo-3-hydroxy-4-phosphobutanoate <=> O-Phospho-4-hydroxy-L-threonine. O-Phospho-4-hydroxy-L-threonine + 2-Oxoglutarate <=> 2-Oxo-3-hydroxy-4-phosphobutanoate + L-Glutamate (R05085, EC 2.6.1.52). Catalysed by phosphoserine aminotransferase: serC (CVCAS_0513).
* 2-Dehydropantoate => (R)-Pantoate. (R)-Pantoate + NADP+ <=> 2-Dehydropantoate + NADPH + H+ (R02472, EC 1.1.1.169). Catalysed by 2-dehydropantoate 2-reductase: panE (CVCAS_1289).
* Thiamine => Thiamin diphosphate. ATP + Thiamine <=> AMP + Thiamin diphosphate (R00619, EC 2.7.6.2). Catalysed by thiamine pyrophosphokinase: tpk (CVCAS_1759).
* L-Valine <=> 3-Methyl-2-oxobutanoic acid. L-Valine + 2-Oxoglutarate <=> 3-Methyl-2-oxobutanoic acid + L-Glutamate (R01214, EC 2.6.1.42). Catalysed by branched-chain amino acid aminotransferase: bcaT (CVCAS_1254).
* Chorismate => 4-Amino-4-deoxychorismate. Chorismate + L-Glutamine <=> 4-Amino-4-deoxychorismate + L-Glutamate (R01716, EC 2.6.1.85). Catalysed by para-aminobenzoate synthetase component II: pabA (CVCAS_1281); para-aminobenzoate synthetase / 4-amino-4-deoxychorismate lyase: pabB (CVCAS_1280).
* 4-Amino-4-deoxychorismate => 4-Aminobenzoate. 4-Amino-4-deoxychorismate <=> 4-Aminobenzoate + Pyruvate (R05553, EC 4.1.3.38). Catalysed by para-aminobenzoate synthetase / 4-amino-4-deoxychorismate lyase: pabB.
* Phylloquinone => Phylloquinol. Phylloquinone + NADH + H+ <=> Phylloquinol + NAD+ (R03816, EC 1.6.5.2). Catalysed by NAD(P)H dehydrogenase (quinone): yweD (CVCAS_2199).
* GTP => 7,8-Dihydroneopterin 3'-triphosphate. GTP + H2O <=> 7,8-Dihydroneopterin 3'-triphosphate + Formate (R00424, EC 3.5.4.16). Catalysed by GTP cyclohydrolase IA: folE.
* 4-Methyl-5-(2-phosphooxyethyl)thiazole + 4-Amino-5-hydroxymethyl-2-methylpyrimidine diphosphate => Thiamin monophosphate. 4-Amino-5-hydroxymethyl-2-methylpyrimidine diphosphate + 4-Methyl-5-(2-phosphooxyethyl)thiazole <=> Diphosphate + Thiamin monophosphate (R03223, EC 2.5.1.3). Catalysed by thiamine-phosphate pyrophosphorylase: thiE.
* Menaquinone => Menaquinol. Menaquinone + H+ + NADH <=> Menaquinol + NAD+ (R02964, EC 1.6.5.2). Catalysed by NAD(P)H dehydrogenase (quinone): yweD.
* NAD+ => NADP+. ATP + NAD+ <=> ADP + NADP+ (R00104, EC 2.7.1.23). Catalysed by NAD+ kinase: ppnK (CVCAS_0350).
* Dihydrofolate <=> Folate. Dihydrofolate + NAD+ <=> Folate + NADH + H+ (R02235, EC 1.5.1.3). Catalysed by dihydrofolate reductase: dfrA.
* Folate => Tetrahydrofolate. Tetrahydrofolate + 2 NAD+ <=> Folate + 2 NADH + 2 H+ (R00937, EC 1.5.1.3). Catalysed by dihydrofolate reductase: dfrA.
* Tetrahydrofolate <=> THF-L-glutamate. ATP + Tetrahydrofolate + L-Glutamate <=> ADP + Orthophosphate + THF-L-glutamate (R00942, EC 6.3.2.17). Catalysed by dihydrofolate synthase / folylpolyglutamate synthase: folC.
* Folate => Tetrahydrofolate. Tetrahydrofolate + 2 NADP+ <=> Folate + 2 NADPH + 2 H+ (R00940, EC 1.5.1.3). Catalysed by dihydrofolate reductase: dfrA.
* Dihydrofolate <=> Folate. Dihydrofolate + NADP+ <=> Folate + NADPH + H+ (R02236, EC 1.5.1.3). Catalysed by dihydrofolate reductase: dfrA.
* Thiamine => 5-(2-Hydroxyethyl)-4-methylthiazole + 4-Amino-5-hydroxymethyl-2-methylpyrimidine. Thiamine + H2O <=> 4-Amino-5-hydroxymethyl-2-methylpyrimidine + 5-(2-Hydroxyethyl)-4-methylthiazole + H+ (R02133, EC 3.5.99.2). Catalysed by thiaminase (transcriptional activator TenA): tenA (CVCAS_1711).
* 4-Amino-5-hydroxymethyl-2-methylpyrimidine => 4-Amino-2-methyl-5-(phosphooxymethyl)pyrimidine. ATP + 4-Amino-5-hydroxymethyl-2-methylpyrimidine <=> ADP + 4-Amino-2-methyl-5-(phosphooxymethyl)pyrimidine (R03471, EC 2.7.1.49). Catalysed by hydroxymethylpyrimidine/phosphomethylpyrimidine kinase: thiD1.
* 5-(2-Hydroxyethyl)-4-methylthiazole => 4-Methyl-5-(2-phosphooxyethyl)thiazole. ATP + 5-(2-Hydroxyethyl)-4-methylthiazole <=> ADP + 4-Methyl-5-(2-phosphooxyethyl)thiazole (R04448, EC 2.7.1.50). Catalysed by hydroxyethylthiazole kinase: thiM (CVCAS_1231).
* Enzyme N6-(dihydrolipoyl)lysine <=> Enzyme N6-(lipoyl)lysine. Enzyme N6-(dihydrolipoyl)lysine + NAD+ <=> Enzyme N6-(lipoyl)lysine + NADH + H+ (R07618, EC 1.8.1.4). Catalysed by dihydrolipoyl dehydrogenase: pdhD (CVCAS_0056).
* Pyridoxal <=> Pyridoxal phosphate. ATP + Pyridoxal <=> ADP + Pyridoxal phosphate (R00174, EC 2.7.1.35). Catalysed by pyridoxine kinase: thiD2 (CVCAS_0421).
* L-Methionine => S-Adenosyl-L-methionine. Orthophosphate + Diphosphate + S-Adenosyl-L-methionine <=> ATP + L-Methionine + H2O (R00177, EC 2.5.1.6). Catalysed by S-adenosylmethionine synthetase: metK (CVCAS_1901).
* Nicotinate => Nicotinate D-ribonucleotide. Nicotinate D-ribonucleotide + Diphosphate + ADP + Orthophosphate <=> Nicotinate + 5-Phospho-alpha-D-ribose 1-diphosphate + ATP + H2O + H+ (R01724, EC 6.3.4.21). Catalysed by nicotinate phosphoribosyltransferase: nadC (CVCAS_1073).
* Pyridoxine <=> Pyridoxine phosphate. ATP + Pyridoxine <=> ADP + Pyridoxine phosphate (R01909, EC 2.7.1.35). Catalysed by pyridoxine kinase: thiD2.
* L-Cysteine => [Enzyme]-S-sulfanylcysteine. [Enzyme]-cysteine + L-Cysteine <=> [Enzyme]-S-sulfanylcysteine + L-Alanine (R07460, EC 2.8.1.7). Catalysed by cysteine desulfurase: nifZ (CVCAS_0446), nifS (CVCAS_1796).
* Octanoic acid => [Lipoyl-carrier protein E2]-N6-octanoyl-L-lysine. ATP + Octanoic acid + Lipoyl-carrier protein E2 <=> [Lipoyl-carrier protein E2]-N6-octanoyl-L-lysine + AMP + Diphosphate (R12429, EC 6.3.1.20). Catalysed by lipoate---protein ligase: lplL (CVCAS_0060).
* 7,8-Dihydrobiopterin => Tetrahydrobiopterin. Tetrahydrobiopterin + NADP+ <=> 7,8-Dihydrobiopterin + NADPH + H+ (R11765, EC 1.5.1.3). Catalysed by dihydrofolate reductase: dfrA.
* THF-polyglutamate <=> THF-polyglutamate. ATP + THF-polyglutamate(n) + L-Glutamate <=> ADP + Orthophosphate + THF-polyglutamate(n+1) (R04241, EC 6.3.2.17). Catalysed by dihydrofolate synthase / folylpolyglutamate synthase: folC.

Modules complete in this genome
* Riboflavin biosynthesis, plants and bacteria, GTP => riboflavin/FMN/FAD (M00125)
* Tetrahydrofolate biosynthesis, GTP => THF (M00126)
* C1-unit interconversion, prokaryotes (M00140)
* Menaquinone biosynthesis, chorismate (+ polyprenyl-PP) => menaquinol (M00116)
* Coenzyme A biosynthesis, pantothenate => CoA (M00120)
